TBepi2754Balanced (celawson87/reverseEcology): Dehydrogenase complexes|Leucine Degradation and HMG-CoA Metabolism|Isoleucine degradation|Branched chain amino acid degradation regulons|Valine degradation
Organism: an organism or community that the file does not name
6 reactions and 1 gene.

- H+ + 3-Methyl-2-oxobutanoate + TPP -> CO2 + 2-Methyl-1-hydroxypropyl-TPP in the cytoplasm. rxn07430 (EC 1.2.4.4), encoded by kb|g.236047.CDS.445 and kb|g.236047.CDS.445.
- 2-Methyl-1-hydroxypropyl-TPP + Lipoamide <-> TPP + S-(2-Methylpropionyl)-dihydrolipoamide in the cytoplasm. rxn07431 (EC 1.2.4.4), encoded by kb|g.236047.CDS.445 and kb|g.236047.CDS.445.
- Lipoamide + 2-Methyl-1-hydroxybutyl-TPP <-> TPP + S-(2-Methylbutanoyl)-dihydrolipoamide-E in the cytoplasm. rxn07435 (EC 1.2.4.4), encoded by kb|g.236047.CDS.445 and kb|g.236047.CDS.445.
- H+ + TPP + 3MOP -> CO2 + 2-Methyl-1-hydroxybutyl-TPP in the cytoplasm. rxn07434 (EC 1.2.4.4), encoded by kb|g.236047.CDS.445 and kb|g.236047.CDS.445.
- H+ + 4MOP + TPP -> CO2 + 3-Methyl-1-hydroxybutyl-TPP in the cytoplasm. rxn07432 (EC 1.2.4.4), encoded by kb|g.236047.CDS.445 and kb|g.236047.CDS.445.
- Lipoamide + 3-Methyl-1-hydroxybutyl-TPP <-> TPP + S-(3-Methylbutanoyl)-dihydrolipoamide-E in the cytoplasm. rxn07433 (EC 1.2.4.4), encoded by kb|g.236047.CDS.445 and kb|g.236047.CDS.445.